AGORA2 Blautia nov ERR1022424: Galactose metabolism
Organism: Blautia nov ERR1022424
5 reactions and 18 genes.

- Galactitol 1-phosphate + NAD+ ⇌ H+ + NADH + D-Tagatose 6-phosphate in the cytosol. Galactitol-1-phosphate dehydrogenase (EC 1.1.1.251), encoded by ERR1022424.contigs.RAST.CDS.1774. MetaNetX MNXR2713.
- H2O + Lactose → D-Galactose + D-glucose in the cytosol. b-galactosidase (EC 3.2.1.23), encoded by ERR1022424.contigs.RAST.CDS.1261 or ERR1022424.contigs.RAST.CDS.3763 or ERR1022424.contigs.RAST.CDS.2388 or ERR1022424.contigs.RAST.CDS.3271 or ERR1022424.contigs.RAST.CDS.1878 or ERR1022424.contigs.RAST.CDS.3837 or ERR1022424.contigs.RAST.CDS.1262 or ERR1022424.contigs.RAST.CDS.3797 or ERR1022424.contigs.RAST.CDS.1081 or ERR1022424.contigs.RAST.CDS.3273 or ERR1022424.contigs.RAST.CDS.2365. MetaNetX MNXR93705.
- ATP + D-Galactose → ADP + D-galactopyranose 1-phosphate + H+ in the cytosol. Galactokinase (EC 2.7.1.6), encoded by ERR1022424.contigs.RAST.CDS.3473. MetaNetX MNXR32659.
- D-galactopyranose 1-phosphate + H+ + UTP ⇌ Diphosphate + UDP-D-galactose(2-) in the cytosol. Galactose-1-Phosphate Uridylyltransferase (EC 2.7.7.10, 2.7.7.64), encoded by ERR1022424.contigs.RAST.CDS.1966 or ERR1022424.contigs.RAST.CDS.1868. Rhea 14212; KEGG R00502; MetaNetX MNXR100014.
- UDPglucose ⇌ UDP-D-galactose(2-) in the cytosol. UDPglucose 4-Epimerase (EC 5.1.3.2), encoded by ERR1022424.contigs.RAST.CDS.1874 or ERR1022424.contigs.RAST.CDS.809 or ERR1022424.contigs.RAST.CDS.1012. KEGG R00291; MetaNetX MNXR105057.